ecModel_batch (SysBioChalmers/EnzymeConstrained_humanModels): Transport reactions (part 13 of 15)
Organism: Homo sapiens
3361 reactions and 357 genes.

reaction | equation | compartment | EC | gene rule | PMID
HMR_7966_REV: (reversible) | androsterone-glucuronide [endoplasmic reticulum] => androsterone-glucuronide [cytosol] | several | - | - | -
ANDRSTRNGLCte: Glucuronidated Compound Transport | androsterone-glucuronide [cytosol] + ATP [cytosol] + H2O [cytosol] => ADP [cytosol] + androsterone-glucuronide [extracellular] + H+ [cytosol] + Pi [cytosol] | several | 3.2.1.1 | ABCC1 | -
HMR_7981 | etiocholan-3alpha-ol-17-one 3-glucuronide [cytosol] => etiocholan-3alpha-ol-17-one 3-glucuronide [endoplasmic reticulum] | several | - | - | -
HMR_7981_REV: (reversible) | etiocholan-3alpha-ol-17-one 3-glucuronide [endoplasmic reticulum] => etiocholan-3alpha-ol-17-one 3-glucuronide [cytosol] | several | - | - | -
AHANDROSTANGLCte: Glucuronidated Compound Transport | ATP [cytosol] + etiocholan-3alpha-ol-17-one 3-glucuronide [cytosol] + H2O [cytosol] => ADP [cytosol] + etiocholan-3alpha-ol-17-one 3-glucuronide [extracellular] + H+ [cytosol] + Pi [cytosol] | several | 2.6.1.44 | ABCC1 | -
HMR_7985 | 16-glucuronide-estriol [cytosol] => 16-glucuronide-estriol [endoplasmic reticulum] | several | - | - | -
HMR_7985_REV: (reversible) | 16-glucuronide-estriol [endoplasmic reticulum] => 16-glucuronide-estriol [cytosol] | several | - | - | -
ESTRIOLGLCte: Glucuronidated Compound Transport | 16-glucuronide-estriol [cytosol] + ATP [cytosol] + H2O [cytosol] => 16-glucuronide-estriol [extracellular] + ADP [cytosol] + H+ [cytosol] + Pi [cytosol] | several | 2.7.7.14 | ABCC1 | -
HMR_7989 | 5alpha-dihydrotestosterone-glucuronide [cytosol] => 5alpha-dihydrotestosterone-glucuronide [endoplasmic reticulum] | several | - | - | -
HMR_7989_REV: (reversible) | 5alpha-dihydrotestosterone-glucuronide [endoplasmic reticulum] => 5alpha-dihydrotestosterone-glucuronide [cytosol] | several | - | - | -
5ADTSTSTERONEGLCte: Glucuronidated Compound Transport | 5alpha-dihydrotestosterone-glucuronide [cytosol] + ATP [cytosol] + H2O [cytosol] => 5alpha-dihydrotestosterone-glucuronide [extracellular] + ADP [cytosol] + H+ [cytosol] + Pi [cytosol] | several | - | ABCC1 | -
HMR_8234 | sphingosine-1-phosphate [cytosol] => sphingosine-1-phosphate [endoplasmic reticulum] | several | - | - | -
HMR_8234_REV: (reversible) | sphingosine-1-phosphate [endoplasmic reticulum] => sphingosine-1-phosphate [cytosol] | several | - | - | -
SPHS1Pt2e: Export Mediated by ATP Binding Cassette (ABC) Transporters | ATP [cytosol] + H2O [cytosol] + sphingosine-1-phosphate [cytosol] => ADP [cytosol] + H+ [cytosol] + Pi [cytosol] + sphingosine-1-phosphate [extracellular] | several | 3.6.3.44 | ABCC1 or ABCA1 | -
HMR_8239 | sphinganine-1-phosphate [cytosol] => sphinganine-1-phosphate [endoplasmic reticulum] | several | - | - | -
HMR_8239_REV: (reversible) | sphinganine-1-phosphate [endoplasmic reticulum] => sphinganine-1-phosphate [cytosol] | several | - | - | -
HMR_8350 | D-glucurono-6,3-lactone [cytosol] => D-glucurono-6,3-lactone [endoplasmic reticulum] | several | - | - | -
HMR_8350_REV: (reversible) | D-glucurono-6,3-lactone [endoplasmic reticulum] => D-glucurono-6,3-lactone [cytosol] | several | - | - | -
HMR_8851 | testosterone glucuronide [cytosol] => testosterone glucuronide [endoplasmic reticulum] | several | - | - | -
HMR_8851_REV: (reversible) | testosterone glucuronide [endoplasmic reticulum] => testosterone glucuronide [cytosol] | several | - | - | -
TSTSTERONEGLCte: Glucuronidated Compound Transport | ATP [cytosol] + H2O [cytosol] + testosterone glucuronide [cytosol] => ADP [cytosol] + H+ [cytosol] + Pi [cytosol] + testosterone glucuronide [extracellular] | several | 1.8.1.9 | ABCC1 | -
HMR_8855 | thromboxane A2 [cytosol] => thromboxane A2 [endoplasmic reticulum] | several | - | - | -
HMR_8855_REV: (reversible) | thromboxane A2 [endoplasmic reticulum] => thromboxane A2 [cytosol] | several | - | - | -
ACRNtm: O-Acetylcarnintine Transport into Mitochondria via Diffusion | O-acetylcarnitine [cytosol] => O-acetylcarnitine [mitochondria] | several | 3.1.3.2 | SLC25A20 | -
ACRNtm_REV: O-Acetylcarnintine Transport into Mitochondria via Diffusion (reversible) | O-acetylcarnitine [mitochondria] => O-acetylcarnitine [cytosol] | several | 3.1.3.2 | SLC25A20 | -
ACRNte: Transport of O-Acetylcarnitine | Na+ [cytosol] + O-acetylcarnitine [cytosol] => Na+ [extracellular] + O-acetylcarnitine [extracellular] | several | - | SLC22A5 | -
ACRNte_REV: Transport of O-Acetylcarnitine (reversible) | Na+ [extracellular] + O-acetylcarnitine [extracellular] => Na+ [cytosol] + O-acetylcarnitine [cytosol] | several | - | SLC22A5 | -
C2tcx_REV: Transport of Acetylcarnitine from Peroxisomes to Cytosol (reversible) | O-acetylcarnitine [cytosol] => O-acetylcarnitine [peroxisome] | several | - | SLC25A20 | -
C2tcx: Transport of Acetylcarnitine from Peroxisomes to Cytosol | O-acetylcarnitine [peroxisome] => O-acetylcarnitine [cytosol] | several | - | SLC25A20 | -
BILDGLCURte: Bilirubin Beta-Diglucuronide Transport Mdr | ATP [cytosol] + bilirubin-bisglucuronoside [cytosol] + H2O [cytosol] => ADP [cytosol] + bilirubin-bisglucuronoside [extracellular] + H+ [cytosol] + Pi [cytosol] | several | - | ABCC1 or ABCC3 | -
BILDGLCURtr: Glucuronidated Compound Transport | bilirubin-bisglucuronoside [cytosol] => bilirubin-bisglucuronoside [endoplasmic reticulum] | several | - | - | -
r0813: ATP-Binding Cassette (ABC) Tcdb:3.A.1.208.9 | ATP [endoplasmic reticulum] + bilirubin-bisglucuronoside [endoplasmic reticulum] + H2O [endoplasmic reticulum] => ADP [endoplasmic reticulum] + bilirubin-bisglucuronoside [extracellular] + H+ [endoplasmic reticulum] + Pi [endoplasmic reticulum] | several | 1.14.13.70 | ABCC3 | -
BILDGLCURtr_REV: Glucuronidated Compound Transport (reversible) | bilirubin-bisglucuronoside [endoplasmic reticulum] => bilirubin-bisglucuronoside [cytosol] | several | - | - | -
BILGLCURte: Bilirubin Monoglucuronide Transport Mdr | ATP [cytosol] + bilirubin-monoglucuronoside [cytosol] + H2O [cytosol] => ADP [cytosol] + bilirubin-monoglucuronoside [extracellular] + H+ [cytosol] + Pi [cytosol] | several | - | ABCC1 | -
BILGLCURtr: Glucuronidated Compound Transport | bilirubin-monoglucuronoside [cytosol] => bilirubin-monoglucuronoside [endoplasmic reticulum] | several | - | - | -
BILGLCURtr_REV: Glucuronidated Compound Transport (reversible) | bilirubin-monoglucuronoside [endoplasmic reticulum] => bilirubin-monoglucuronoside [cytosol] | several | - | - | -
CRNtx: Carnitine Transport Peroxisome to Mitochondria | 4,8-dimethylnonanoylcarnitine [peroxisome] => 4,8-dimethylnonanoylcarnitine [mitochondria] | several | - | - | -
CRNtx_REV: Carnitine Transport Peroxisome to Mitochondria (reversible) | 4,8-dimethylnonanoylcarnitine [mitochondria] => 4,8-dimethylnonanoylcarnitine [peroxisome] | several | - | - | -
C9BRxtc: Transport of Dimethylnonanoylcarnitine from Peroxisomes to Cytosol | 4,8-dimethylnonanoylcarnitine [peroxisome] => 4,8-dimethylnonanoylcarnitine [cytosol] | several | - | SLC25A20 | -
C9BRxtc_REV: Transport of Dimethylnonanoylcarnitine from Peroxisomes to Cytosol (reversible) | 4,8-dimethylnonanoylcarnitine [cytosol] => 4,8-dimethylnonanoylcarnitine [peroxisome] | several | - | SLC25A20 | -
DGCHOLte: Bile Acid Intracellular Transport | glycochenodeoxycholate [extracellular] => glycochenodeoxycholate [cytosol] | several | 1.14.19.1 | - | -
DGCHOLte_REV: Bile Acid Intracellular Transport (reversible) | glycochenodeoxycholate [cytosol] => glycochenodeoxycholate [extracellular] | several | 1.14.19.1 | - | -
FRDPtr: Lipid, Flip-Flop Intracellular Transport | farnesyl-PP [peroxisome] => farnesyl-PP [endoplasmic reticulum] | several | 6.3.2.17 | - | -
FRDPtr_REV: Lipid, Flip-Flop Intracellular Transport (reversible) | farnesyl-PP [endoplasmic reticulum] => farnesyl-PP [peroxisome] | several | 6.3.2.17 | - | -
GCHOLAte: Bile Acid Intracellular Transport | glycocholate [extracellular] => glycocholate [cytosol] | several | 2.4.1.88 | - | -
GCHOLAt3: ABC Bile Acid Transporter | ATP [cytosol] + glycocholate [cytosol] + H2O [cytosol] => ADP [cytosol] + glycocholate [extracellular] + H+ [cytosol] + Pi [cytosol] | several | - | ABCC3 | -
GCHOLAte_REV: Bile Acid Intracellular Transport (reversible) | glycocholate [cytosol] => glycocholate [extracellular] | several | 2.4.1.88 | - | -
PRISTANALtx: Transport of Pristanal, Peroxisomal | 2(S)-pristanal [peroxisome] => 2(S)-pristanal [cytosol] | several | - | - | -
PRISTANALtx_REV: Transport of Pristanal, Peroxisomal (reversible) | 2(S)-pristanal [cytosol] => 2(S)-pristanal [peroxisome] | several | - | - | -
Ser_Thrtg: Ser/Thr Transport (from Golgi to Lysosome) | Protein-Linked Serine Or Threonine Residue (O-Glycosylation Site) [Golgi apparatus] => Protein-Linked Serine Or Threonine Residue (O-Glycosylation Site) [lysosome] | several | - | - | -
Ser_Thrtg_REV: Ser/Thr Transport (from Golgi to Lysosome) (reversible) | Protein-Linked Serine Or Threonine Residue (O-Glycosylation Site) [lysosome] => Protein-Linked Serine Or Threonine Residue (O-Glycosylation Site) [Golgi apparatus] | several | - | - | -
TDCHOLAte: Bile Acid Intracellular Transport | taurochenodeoxycholate [extracellular] => taurochenodeoxycholate [cytosol] | several | 4.2.1.17 | - | -
TDCHOLAte_REV: Bile Acid Intracellular Transport (reversible) | taurochenodeoxycholate [cytosol] => taurochenodeoxycholate [extracellular] | several | 4.2.1.17 | - | -
r1527: ATP-Binding Cassette (ABC) Tcdb:3.A.1.211.1 | ATP [cytosol] + decanoic acid [cytosol] + H2O [cytosol] => ADP [cytosol] + decanoic acid [extracellular] + H+ [cytosol] + Pi [cytosol] | several | 1.3.1.27 | ABCA1 | -
arm_HMR_0179: (arm) | decanoic acid => pmet_HMR_0179 | extracellular | - | FABP3 or SLC27A1 or SLC27A3 or FABP5 or SLC27A4 or FABP6 | -
HMR_0179No1: (No1) | 4.6296e-05 prot_P05413 [extracellular] + pmet_HMR_0179 [extracellular] => decanoic acid [cytosol] | several | - | FABP3 | -
arm_HMR_0179_REV: (reversible) (arm) | decanoic acid => pmet_HMR_0179_REV | cytosol | - | FABP3 or SLC27A1 or SLC27A3 or FABP5 or SLC27A4 or FABP6 | -
HMR_0179_REVNo1: (reversible) (No1) | 4.6296e-05 prot_P05413 [extracellular] + pmet_HMR_0179_REV [cytosol] => decanoic acid [extracellular] | several | - | FABP3 | -
HMR_0179_REVNo2: (reversible) (No2) | 4.6296e-05 prot_Q6PCB7 [extracellular] + pmet_HMR_0179_REV [cytosol] => decanoic acid [extracellular] | several | - | SLC27A1 | -
HMR_0179_REVNo3: (reversible) (No3) | 4.6296e-05 prot_Q5K4L6 [extracellular] + pmet_HMR_0179_REV [cytosol] => decanoic acid [extracellular] | several | - | SLC27A3 | -
HMR_0179_REVNo4: (reversible) (No4) | 4.6296e-05 prot_Q01469 [extracellular] + pmet_HMR_0179_REV [cytosol] => decanoic acid [extracellular] | several | - | FABP5 | -
HMR_0179_REVNo5: (reversible) (No5) | 4.6296e-05 prot_Q6P1M0 [extracellular] + pmet_HMR_0179_REV [cytosol] => decanoic acid [extracellular] | several | - | SLC27A4 | -
HMR_0179_REVNo6: (reversible) (No6) | 4.6296e-05 prot_P51161 [extracellular] + pmet_HMR_0179_REV [cytosol] => decanoic acid [extracellular] | several | - | FABP6 | -
HMR_0179No2: (No2) | 4.6296e-05 prot_Q6PCB7 [extracellular] + pmet_HMR_0179 [extracellular] => decanoic acid [cytosol] | several | - | SLC27A1 | -
HMR_0179No3: (No3) | 4.6296e-05 prot_Q5K4L6 [extracellular] + pmet_HMR_0179 [extracellular] => decanoic acid [cytosol] | several | - | SLC27A3 | -
HMR_0179No4: (No4) | 4.6296e-05 prot_Q01469 [extracellular] + pmet_HMR_0179 [extracellular] => decanoic acid [cytosol] | several | - | FABP5 | -
HMR_0179No5: (No5) | 4.6296e-05 prot_Q6P1M0 [extracellular] + pmet_HMR_0179 [extracellular] => decanoic acid [cytosol] | several | - | SLC27A4 | -
HMR_0179No6: (No6) | 4.6296e-05 prot_P51161 [extracellular] + pmet_HMR_0179 [extracellular] => decanoic acid [cytosol] | several | - | FABP6 | -
r1532: ATP-Binding Cassette (ABC) Tcdb:3.A.1.208.15 | ATP [cytosol] + H2O [cytosol] + S-glutathionyl-2-4-dinitrobenzene [cytosol] => ADP [cytosol] + H+ [cytosol] + Pi [cytosol] + S-glutathionyl-2-4-dinitrobenzene [extracellular] | several | 2.3.1.86 | ABCC5 | -
r1533: ATP-Binding Cassette (ABC) Tcdb:3.A.1.208.15 | ATP [cytosol] + H2O [cytosol] + S-glutathionyl-ethacrynic acid [cytosol] => ADP [cytosol] + H+ [cytosol] + Pi [cytosol] + S-glutathionyl-ethacrynic acid [extracellular] | several | 2.3.1.86 | ABCC5 | -
r2517: ATP-Binding Cassette (ABC) Tcdb:3.A.1.203.1 | 3alpha,7alpha,12alpha-trihydroxy-5beta-cholestanate [cytosol] + ATP [cytosol] + H2O [cytosol] => 3alpha,7alpha,12alpha-trihydroxy-5beta-cholestanate [peroxisome] + ADP [cytosol] + H+ [cytosol] + Pi [cytosol] | several | - | ABCD3 | -
SCP21cx: Transport of Phytanoylcoa from Cytosol to Peroxisomes. | ATP [cytosol] + H2O [cytosol] + phytanoyl-CoA [cytosol] => ADP [cytosol] + H+ [cytosol] + phytanoyl-CoA [peroxisome] + Pi [cytosol] | several | - | ABCD3 | -
HMR_3481_REVNo1: (reversible) (No1) | phytanoyl-CoA [peroxisome] + 1.4172e-07 prot_P22307 [extracellular] => phytanoyl-CoA [cytosol] | several | - | SCP2 | -
HMR_3481No1: (No1) | phytanoyl-CoA [cytosol] + 1.4172e-07 prot_P22307 [extracellular] => phytanoyl-CoA [peroxisome] | several | - | SCP2 | -
BGLYte: Transport of Hippurate (Benzoylglycine), Extracellular | hippurate [cytosol] => hippurate [extracellular] | several | - | - | -
BGLYte_REV: Transport of Hippurate (Benzoylglycine), Extracellular (reversible) | hippurate [extracellular] => hippurate [cytosol] | several | - | - | -
C04717td: Transport of 13(S)-HPODE, Diffusion | 13(S)-HPODE [cytosol] => 13(S)-HPODE [extracellular] | several | - | - | -
C04717td_REV: Transport of 13(S)-HPODE, Diffusion (reversible) | 13(S)-HPODE [extracellular] => 13(S)-HPODE [cytosol] | several | - | - | -
HGENTISt: Transport of Homogentisate | homogentisate [cytosol] => homogentisate [extracellular] | several | - | - | -
HGENTISt_REV: Transport of Homogentisate (reversible) | homogentisate [extracellular] => homogentisate [cytosol] | several | - | - | -
PCOLLG5HLYStd: Transport of Erythro-5-Hydroxy-L-Lysinium, Diffusion | L-hydroxylysine [cytosol] => L-hydroxylysine [extracellular] | several | - | - | -
PCOLLG5HLYStd_REV: Transport of Erythro-5-Hydroxy-L-Lysinium, Diffusion (reversible) | L-hydroxylysine [extracellular] => L-hydroxylysine [cytosol] | several | - | - | -
URCANt: Transport of Urocanate | urocanate [cytosol] => urocanate [extracellular] | several | - | - | -
URCANt_REV: Transport of Urocanate (reversible) | urocanate [extracellular] => urocanate [cytosol] | several | - | - | -
XOL27OHtmc: Transport of 26-Hydroxycholesterol, Intracellular | 26-hydroxycholesterol [mitochondria] => 26-hydroxycholesterol [cytosol] | several | - | - | -
XOL27OHtmc_REV: Transport of 26-Hydroxycholesterol, Intracellular (reversible) | 26-hydroxycholesterol [cytosol] => 26-hydroxycholesterol [mitochondria] | several | - | - | -
TREt: Transport of Trehalose, Reversible | trehalose [extracellular] => trehalose [cytosol] | several | - | - | -
TREt_REV: Transport of Trehalose, Reversible (reversible) | trehalose [cytosol] => trehalose [extracellular] | several | - | - | -
XOLEST183te: Transport of 1-Gamma-Linolenoyl-Cholesterol, Cholesterol-Ester (18:3, Delta 6, 9, 12) | 1-Gamma-Linolenoyl-Cholesterol, Cholesterol-Ester (18:3, Delta 6, 9, 12) [extracellular] => 1-Gamma-Linolenoyl-Cholesterol, Cholesterol-Ester (18:3, Delta 6, 9, 12) [cytosol] | several | - | - | -
XOLEST183tl: Intracellular Transport of 1-Gamma-Linolenoyl-Cholesterol, Cholesterol-Ester (18:3, Delta 6, 9, 12) | 1-Gamma-Linolenoyl-Cholesterol, Cholesterol-Ester (18:3, Delta 6, 9, 12) [cytosol] => 1-Gamma-Linolenoyl-Cholesterol, Cholesterol-Ester (18:3, Delta 6, 9, 12) [lysosome] | several | - | - | -
XOLEST183tl_REV: Intracellular Transport of 1-Gamma-Linolenoyl-Cholesterol, Cholesterol-Ester (18:3, Delta 6, 9, 12) (reversible) | 1-Gamma-Linolenoyl-Cholesterol, Cholesterol-Ester (18:3, Delta 6, 9, 12) [lysosome] => 1-Gamma-Linolenoyl-Cholesterol, Cholesterol-Ester (18:3, Delta 6, 9, 12) [cytosol] | several | - | - | -
XOLEST183te_REV: Transport of 1-Gamma-Linolenoyl-Cholesterol, Cholesterol-Ester (18:3, Delta 6, 9, 12) (reversible) | 1-Gamma-Linolenoyl-Cholesterol, Cholesterol-Ester (18:3, Delta 6, 9, 12) [cytosol] => 1-Gamma-Linolenoyl-Cholesterol, Cholesterol-Ester (18:3, Delta 6, 9, 12) [extracellular] | several | - | - | -
XOLEST182_HSte: Transport of 1-Gamma-Linolenoyl-Cholesterol, Cholesterol-Ester (18:2, Delta 9, 12) | 1-Linoleoyl-Cholesterol, Cholesterol-Ester (18:2, Delta 9, 12) [extracellular] => 1-Linoleoyl-Cholesterol, Cholesterol-Ester (18:2, Delta 9, 12) [cytosol] | several | - | - | -
XOLEST182tl: Intracellular Transport of 1-Linoleoyl-Cholesterol, Cholesterol-Ester (18:2, Delta 9, 12) | 1-Linoleoyl-Cholesterol, Cholesterol-Ester (18:2, Delta 9, 12) [cytosol] => 1-Linoleoyl-Cholesterol, Cholesterol-Ester (18:2, Delta 9, 12) [lysosome] | several | - | - | -
XOLEST182tl_REV: Intracellular Transport of 1-Linoleoyl-Cholesterol, Cholesterol-Ester (18:2, Delta 9, 12) (reversible) | 1-Linoleoyl-Cholesterol, Cholesterol-Ester (18:2, Delta 9, 12) [lysosome] => 1-Linoleoyl-Cholesterol, Cholesterol-Ester (18:2, Delta 9, 12) [cytosol] | several | - | - | -
XOLEST182_HSte_REV: Transport of 1-Gamma-Linolenoyl-Cholesterol, Cholesterol-Ester (18:2, Delta 9, 12) (reversible) | 1-Linoleoyl-Cholesterol, Cholesterol-Ester (18:2, Delta 9, 12) [cytosol] => 1-Linoleoyl-Cholesterol, Cholesterol-Ester (18:2, Delta 9, 12) [extracellular] | several | - | - | -
XOLEST181_HSte: Transport of 1-Vaccenoyl-Cholesterol, Cholesterol-Ester (18:1, Delta 11) | 1-Vaccenoyl-Cholesterol, Cholesterol-Ester (18:1, Delta 11) [extracellular] => 1-Vaccenoyl-Cholesterol, Cholesterol-Ester (18:1, Delta 11) [cytosol] | several | - | - | -
XOLEST181tl: Intracellular Transport of 1-Vaccenoyl-Cholesterol, Cholesterol-Ester (18:1, Delta 11) | 1-Vaccenoyl-Cholesterol, Cholesterol-Ester (18:1, Delta 11) [cytosol] => 1-Vaccenoyl-Cholesterol, Cholesterol-Ester (18:1, Delta 11) [lysosome] | several | - | - | -
XOLEST181tl_REV: Intracellular Transport of 1-Vaccenoyl-Cholesterol, Cholesterol-Ester (18:1, Delta 11) (reversible) | 1-Vaccenoyl-Cholesterol, Cholesterol-Ester (18:1, Delta 11) [lysosome] => 1-Vaccenoyl-Cholesterol, Cholesterol-Ester (18:1, Delta 11) [cytosol] | several | - | - | -
XOLEST181_HSte_REV: Transport of 1-Vaccenoyl-Cholesterol, Cholesterol-Ester (18:1, Delta 11) (reversible) | 1-Vaccenoyl-Cholesterol, Cholesterol-Ester (18:1, Delta 11) [cytosol] => 1-Vaccenoyl-Cholesterol, Cholesterol-Ester (18:1, Delta 11) [extracellular] | several | - | - | -
XOLEST205_HSte: Transport of 1-Timnodnoyl-Cholesterol, Cholesterol-Ester (20:5, Delta 5, 8, 11, 14, 17) | 1-Timnodnoyl-Cholesterol, Cholesterol-Ester (20:5, Delta 5,8,11,14,17) [extracellular] => 1-Timnodnoyl-Cholesterol, Cholesterol-Ester (20:5, Delta 5,8,11,14,17) [cytosol] | several | - | - | -
XOLEST205tl: Intracellular Transport of 1-Timnodnoyl-Cholesterol, Cholesterol-Ester (20:5, Delta 5, 8, 11, 14, 17) | 1-Timnodnoyl-Cholesterol, Cholesterol-Ester (20:5, Delta 5,8,11,14,17) [cytosol] => 1-Timnodnoyl-Cholesterol, Cholesterol-Ester (20:5, Delta 5,8,11,14,17) [lysosome] | several | - | - | -
XOLEST205tl_REV: Intracellular Transport of 1-Timnodnoyl-Cholesterol, Cholesterol-Ester (20:5, Delta 5, 8, 11, 14, 17) (reversible) | 1-Timnodnoyl-Cholesterol, Cholesterol-Ester (20:5, Delta 5,8,11,14,17) [lysosome] => 1-Timnodnoyl-Cholesterol, Cholesterol-Ester (20:5, Delta 5,8,11,14,17) [cytosol] | several | - | - | -
XOLEST205_HSte_REV: Transport of 1-Timnodnoyl-Cholesterol, Cholesterol-Ester (20:5, Delta 5, 8, 11, 14, 17) (reversible) | 1-Timnodnoyl-Cholesterol, Cholesterol-Ester (20:5, Delta 5,8,11,14,17) [cytosol] => 1-Timnodnoyl-Cholesterol, Cholesterol-Ester (20:5, Delta 5,8,11,14,17) [extracellular] | several | - | - | -
XOLEST204_HSte: Transport of Cholesteryl Arachidonate, Cholesterol-Ester (20:4, Delta 5, 8, 11, 14) | Cholesteryl Arachidonate, Cholesterol-Ester (20:4, Delta 5,8,11,14) [extracellular] => Cholesteryl Arachidonate, Cholesterol-Ester (20:4, Delta 5,8,11,14) [cytosol] | several | - | - | -
XOLEST204tl: Intracellular Transport of Cholesteryl Arachidonate, Cholesterol-Ester (20:4, Delta 5, 8, 11, 14) | Cholesteryl Arachidonate, Cholesterol-Ester (20:4, Delta 5,8,11,14) [cytosol] => Cholesteryl Arachidonate, Cholesterol-Ester (20:4, Delta 5,8,11,14) [lysosome] | several | - | - | -
XOLEST204tl_REV: Intracellular Transport of Cholesteryl Arachidonate, Cholesterol-Ester (20:4, Delta 5, 8, 11, 14) (reversible) | Cholesteryl Arachidonate, Cholesterol-Ester (20:4, Delta 5,8,11,14) [lysosome] => Cholesteryl Arachidonate, Cholesterol-Ester (20:4, Delta 5,8,11,14) [cytosol] | several | - | - | -
XOLEST204_HSte_REV: Transport of Cholesteryl Arachidonate, Cholesterol-Ester (20:4, Delta 5, 8, 11, 14) (reversible) | Cholesteryl Arachidonate, Cholesterol-Ester (20:4, Delta 5,8,11,14) [cytosol] => Cholesteryl Arachidonate, Cholesterol-Ester (20:4, Delta 5,8,11,14) [extracellular] | several | - | - | -
XOLEST226_HSte: Transport of Cholesteryl Docosahexanoate, Cholesterol-Ester (22:6, Delta 4, 7, 10, 13, 16, 19) | Cholesteryl Docosahexanoate, Cholesterol-Ester (22:6, Delta 4,7,10,13,16,19) [extracellular] => Cholesteryl Docosahexanoate, Cholesterol-Ester (22:6, Delta 4,7,10,13,16,19) [cytosol] | several | - | - | -
XOLEST226tl: Intracellular Transport of Cholesteryl Docosahexanoate, Cholesterol-Ester (22:6, Delta 4, 7, 10, 13, 16, 19) | Cholesteryl Docosahexanoate, Cholesterol-Ester (22:6, Delta 4,7,10,13,16,19) [cytosol] => Cholesteryl Docosahexanoate, Cholesterol-Ester (22:6, Delta 4,7,10,13,16,19) [lysosome] | several | - | - | -
XOLEST226tl_REV: Intracellular Transport of Cholesteryl Docosahexanoate, Cholesterol-Ester (22:6, Delta 4, 7, 10, 13, 16, 19) (reversible) | Cholesteryl Docosahexanoate, Cholesterol-Ester (22:6, Delta 4,7,10,13,16,19) [lysosome] => Cholesteryl Docosahexanoate, Cholesterol-Ester (22:6, Delta 4,7,10,13,16,19) [cytosol] | several | - | - | -
XOLEST226_HSte_REV: Transport of Cholesteryl Docosahexanoate, Cholesterol-Ester (22:6, Delta 4, 7, 10, 13, 16, 19) (reversible) | Cholesteryl Docosahexanoate, Cholesterol-Ester (22:6, Delta 4,7,10,13,16,19) [cytosol] => Cholesteryl Docosahexanoate, Cholesterol-Ester (22:6, Delta 4,7,10,13,16,19) [extracellular] | several | - | - | -
THCHOLSTOICATP: Transport of 3Alpha, 7Alpha, 12Alpha-Trihydroxy-5Beta-Cholestanoate, Active Transport | 3alpha,7alpha,12alpha-trihydroxy-5beta-cholestanate [cytosol] + ATP [cytosol] + H2O [cytosol] => ADP [cytosol] + H+ [cytosol] + Pi [cytosol] + 3alpha,7alpha,12alpha-trihydroxy-5beta-cholestanate [extracellular] | several | - | ABCC3 | -
PHPYRte: Transport of Phenylpyruvate via Proton Symport | H+ [extracellular] + phenylpyruvate [extracellular] => H+ [cytosol] + phenylpyruvate [cytosol] | several | - | SLC16A3 or SLC16A1 | -
PHPYRte_REV: Transport of Phenylpyruvate via Proton Symport (reversible) | H+ [cytosol] + phenylpyruvate [cytosol] => H+ [extracellular] + phenylpyruvate [extracellular] | several | - | SLC16A3 or SLC16A1 | -
PHPYRtm_REV: Transport of Phenylpyruvate via Proton Symport, Mitochondrial (reversible) | H+ [cytosol] + phenylpyruvate [cytosol] => H+ [mitochondria] + phenylpyruvate [mitochondria] | several | - | MPC1 and MPC2 | -
PHPYRtm: Transport of Phenylpyruvate via Proton Symport, Mitochondrial | H+ [mitochondria] + phenylpyruvate [mitochondria] => H+ [cytosol] + phenylpyruvate [cytosol] | several | - | MPC1 and MPC2 | -
PCHOL2LINL_HSt1e: Transport of 2-Linoleoylglycerophosphocholine, Vescicular | 2-Linoleoylglycerophosphocholine [extracellular] => 2-Linoleoylglycerophosphocholine [cytosol] | several | - | - | -
arm_PCHOL2LINL_HSABCt: Transport of 2-Linoleoylglycerophosphocholine (arm) | ATP + H2O + 2-Linoleoylglycerophosphocholine => pmet_PCHOL2LINL_HSABCt | cytosol | - | ATP8B1 or ATP8B2 or ABCA1 | -
PCHOL2LINL_HSABCtNo1: Transport of 2-Linoleoylglycerophosphocholine (No1) | 2.1786e-06 prot_O43520 [extracellular] + pmet_PCHOL2LINL_HSABCt [cytosol] => ADP [cytosol] + H+ [cytosol] + Pi [cytosol] + 2-Linoleoylglycerophosphocholine [extracellular] | several | - | ATP8B1 | -
PCHOL2LINL_HSABCtNo2: Transport of 2-Linoleoylglycerophosphocholine (No2) | 2.1786e-06 prot_P98198 [extracellular] + pmet_PCHOL2LINL_HSABCt [cytosol] => ADP [cytosol] + H+ [cytosol] + Pi [cytosol] + 2-Linoleoylglycerophosphocholine [extracellular] | several | - | ATP8B2 | -
PCHOL2LINL_HSABCtNo3: Transport of 2-Linoleoylglycerophosphocholine (No3) | 2.1786e-06 prot_O95477 [extracellular] + pmet_PCHOL2LINL_HSABCt [cytosol] => ADP [cytosol] + H+ [cytosol] + Pi [cytosol] + 2-Linoleoylglycerophosphocholine [extracellular] | several | - | ABCA1 | -
PCHOL2OLE_HSt1e: Transport of 2-Oleoylglycerophosphocholine, Vescicular | 2-Oleoylglycerophosphocholine [extracellular] => 2-Oleoylglycerophosphocholine [cytosol] | several | - | - | -
arm_PCHOL2OLE_HSABCt: Transport of 2-Oleoylglycerophosphocholine (arm) | ATP + H2O + 2-Oleoylglycerophosphocholine => pmet_PCHOL2OLE_HSABCt | cytosol | - | ATP8B1 or ATP8B2 or ABCA1 | -
PCHOL2OLE_HSABCtNo1: Transport of 2-Oleoylglycerophosphocholine (No1) | 2.1786e-06 prot_O43520 [extracellular] + pmet_PCHOL2OLE_HSABCt [cytosol] => ADP [cytosol] + H+ [cytosol] + Pi [cytosol] + 2-Oleoylglycerophosphocholine [extracellular] | several | - | ATP8B1 | -
PCHOL2OLE_HSABCtNo2: Transport of 2-Oleoylglycerophosphocholine (No2) | 2.1786e-06 prot_P98198 [extracellular] + pmet_PCHOL2OLE_HSABCt [cytosol] => ADP [cytosol] + H+ [cytosol] + Pi [cytosol] + 2-Oleoylglycerophosphocholine [extracellular] | several | - | ATP8B2 | -
PCHOL2OLE_HSABCtNo3: Transport of 2-Oleoylglycerophosphocholine (No3) | 2.1786e-06 prot_O95477 [extracellular] + pmet_PCHOL2OLE_HSABCt [cytosol] => ADP [cytosol] + H+ [cytosol] + Pi [cytosol] + 2-Oleoylglycerophosphocholine [extracellular] | several | - | ABCA1 | -
PCHOL2STE_HSt1e: Transport of 2-Stearoylglycerophosphocholine, Vescicular | 2-Stearoylglycerophosphocholine [extracellular] => 2-Stearoylglycerophosphocholine [cytosol] | several | - | - | -
arm_PCHOL2STE_HSABCt: Transport of 2-Stearoylglycerophosphocholine (arm) | ATP + H2O + 2-Stearoylglycerophosphocholine => pmet_PCHOL2STE_HSABCt | cytosol | - | ATP8B1 or ATP8B2 or ABCA1 | -
PCHOL2STE_HSABCtNo1: Transport of 2-Stearoylglycerophosphocholine (No1) | 2.1786e-06 prot_O43520 [extracellular] + pmet_PCHOL2STE_HSABCt [cytosol] => ADP [cytosol] + H+ [cytosol] + Pi [cytosol] + 2-Stearoylglycerophosphocholine [extracellular] | several | - | ATP8B1 | -
PCHOL2STE_HSABCtNo2: Transport of 2-Stearoylglycerophosphocholine (No2) | 2.1786e-06 prot_P98198 [extracellular] + pmet_PCHOL2STE_HSABCt [cytosol] => ADP [cytosol] + H+ [cytosol] + Pi [cytosol] + 2-Stearoylglycerophosphocholine [extracellular] | several | - | ATP8B2 | -
PCHOL2STE_HSABCtNo3: Transport of 2-Stearoylglycerophosphocholine (No3) | 2.1786e-06 prot_O95477 [extracellular] + pmet_PCHOL2STE_HSABCt [cytosol] => ADP [cytosol] + H+ [cytosol] + Pi [cytosol] + 2-Stearoylglycerophosphocholine [extracellular] | several | - | ABCA1 | -
PCHOLAR_HSt1e: Transport of 1-Arachidonoyl-Glycero-3-Phosphocholine, Vescicular | 1-Arachidonoyl-Glycero-3-Phosphocholine [extracellular] => 1-Arachidonoyl-Glycero-3-Phosphocholine [cytosol] | several | - | - | -
arm_PCHOLAR_HSABCt: Transport of 1-Arachidonoyl-Glycero-3-Phosphocholine (arm) | ATP + H2O + 1-Arachidonoyl-Glycero-3-Phosphocholine => pmet_PCHOLAR_HSABCt | cytosol | - | ATP8B1 or ATP8B2 or ABCA1 | -
PCHOLAR_HSABCtNo1: Transport of 1-Arachidonoyl-Glycero-3-Phosphocholine (No1) | 2.1786e-06 prot_O43520 [extracellular] + pmet_PCHOLAR_HSABCt [cytosol] => ADP [cytosol] + H+ [cytosol] + Pi [cytosol] + 1-Arachidonoyl-Glycero-3-Phosphocholine [extracellular] | several | - | ATP8B1 | -
PCHOLAR_HSABCtNo2: Transport of 1-Arachidonoyl-Glycero-3-Phosphocholine (No2) | 2.1786e-06 prot_P98198 [extracellular] + pmet_PCHOLAR_HSABCt [cytosol] => ADP [cytosol] + H+ [cytosol] + Pi [cytosol] + 1-Arachidonoyl-Glycero-3-Phosphocholine [extracellular] | several | - | ATP8B2 | -
PCHOLAR_HSABCtNo3: Transport of 1-Arachidonoyl-Glycero-3-Phosphocholine (No3) | 2.1786e-06 prot_O95477 [extracellular] + pmet_PCHOLAR_HSABCt [cytosol] => ADP [cytosol] + H+ [cytosol] + Pi [cytosol] + 1-Arachidonoyl-Glycero-3-Phosphocholine [extracellular] | several | - | ABCA1 | -
PCHOLDOC_HSt1e: Transport of 1-Docosahexaenoylglycerophosphocholine, Vescicular | 1-Docosahexaenoylglycerophosphocholine [extracellular] => 1-Docosahexaenoylglycerophosphocholine [cytosol] | several | - | - | -
arm_PCHOLDOC_HSABCt: Transport of 1-Docosahexaenoylglycerophosphocholine (arm) | ATP + H2O + 1-Docosahexaenoylglycerophosphocholine => pmet_PCHOLDOC_HSABCt | cytosol | - | ATP8B1 or ATP8B2 or ABCA1 | -
PCHOLDOC_HSABCtNo1: Transport of 1-Docosahexaenoylglycerophosphocholine (No1) | 2.1786e-06 prot_O43520 [extracellular] + pmet_PCHOLDOC_HSABCt [cytosol] => ADP [cytosol] + H+ [cytosol] + Pi [cytosol] + 1-Docosahexaenoylglycerophosphocholine [extracellular] | several | - | ATP8B1 | -
PCHOLDOC_HSABCtNo2: Transport of 1-Docosahexaenoylglycerophosphocholine (No2) | 2.1786e-06 prot_P98198 [extracellular] + pmet_PCHOLDOC_HSABCt [cytosol] => ADP [cytosol] + H+ [cytosol] + Pi [cytosol] + 1-Docosahexaenoylglycerophosphocholine [extracellular] | several | - | ATP8B2 | -
PCHOLDOC_HSABCtNo3: Transport of 1-Docosahexaenoylglycerophosphocholine (No3) | 2.1786e-06 prot_O95477 [extracellular] + pmet_PCHOLDOC_HSABCt [cytosol] => ADP [cytosol] + H+ [cytosol] + Pi [cytosol] + 1-Docosahexaenoylglycerophosphocholine [extracellular] | several | - | ABCA1 | -
PCHOLEIC_HSt1e: Transport of 1-Eicosadienoylglycerophosphocholine (Delta 11, 14), Vescicular | 1-Eicosadienoylglycerophosphocholine (Delta 11,14) [extracellular] => 1-Eicosadienoylglycerophosphocholine (Delta 11,14) [cytosol] | several | - | - | -
arm_PCHOLEIC_HSABCt: Transport of 1-Eicosadienoylglycerophosphocholine (Delta 11, 14) (arm) | ATP + H2O + 1-Eicosadienoylglycerophosphocholine (Delta 11,14) => pmet_PCHOLEIC_HSABCt | cytosol | - | ATP8B1 or ATP8B2 or ABCA1 | -
PCHOLEIC_HSABCtNo1: Transport of 1-Eicosadienoylglycerophosphocholine (Delta 11, 14) (No1) | 2.1786e-06 prot_O43520 [extracellular] + pmet_PCHOLEIC_HSABCt [cytosol] => ADP [cytosol] + H+ [cytosol] + Pi [cytosol] + 1-Eicosadienoylglycerophosphocholine (Delta 11,14) [extracellular] | several | - | ATP8B1 | -
PCHOLEIC_HSABCtNo2: Transport of 1-Eicosadienoylglycerophosphocholine (Delta 11, 14) (No2) | 2.1786e-06 prot_P98198 [extracellular] + pmet_PCHOLEIC_HSABCt [cytosol] => ADP [cytosol] + H+ [cytosol] + Pi [cytosol] + 1-Eicosadienoylglycerophosphocholine (Delta 11,14) [extracellular] | several | - | ATP8B2 | -
PCHOLEIC_HSABCtNo3: Transport of 1-Eicosadienoylglycerophosphocholine (Delta 11, 14) (No3) | 2.1786e-06 prot_O95477 [extracellular] + pmet_PCHOLEIC_HSABCt [cytosol] => ADP [cytosol] + H+ [cytosol] + Pi [cytosol] + 1-Eicosadienoylglycerophosphocholine (Delta 11,14) [extracellular] | several | - | ABCA1 | -
PCHOLET_HSt1e: Transport of 1-Eicosatrienoylglycerophosphocholine (Delta 11, 14, 17), Vescicular | 1-Eicosatrienoylglycerophosphocholine (Delta 11, 14, 17) [extracellular] => 1-Eicosatrienoylglycerophosphocholine (Delta 11, 14, 17) [cytosol] | several | - | - | -
arm_PCHOLET_HSABCt: Transport of 1-Eicosatrienoylglycerophosphocholine (Delta 11, 14, 17) (arm) | ATP + H2O + 1-Eicosatrienoylglycerophosphocholine (Delta 11, 14, 17) => pmet_PCHOLET_HSABCt | cytosol | - | ATP8B1 or ATP8B2 or ABCA1 | -
PCHOLET_HSABCtNo1: Transport of 1-Eicosatrienoylglycerophosphocholine (Delta 11, 14, 17) (No1) | 2.1786e-06 prot_O43520 [extracellular] + pmet_PCHOLET_HSABCt [cytosol] => ADP [cytosol] + H+ [cytosol] + Pi [cytosol] + 1-Eicosatrienoylglycerophosphocholine (Delta 11, 14, 17) [extracellular] | several | - | ATP8B1 | -
PCHOLET_HSABCtNo2: Transport of 1-Eicosatrienoylglycerophosphocholine (Delta 11, 14, 17) (No2) | 2.1786e-06 prot_P98198 [extracellular] + pmet_PCHOLET_HSABCt [cytosol] => ADP [cytosol] + H+ [cytosol] + Pi [cytosol] + 1-Eicosatrienoylglycerophosphocholine (Delta 11, 14, 17) [extracellular] | several | - | ATP8B2 | -
PCHOLET_HSABCtNo3: Transport of 1-Eicosatrienoylglycerophosphocholine (Delta 11, 14, 17) (No3) | 2.1786e-06 prot_O95477 [extracellular] + pmet_PCHOLET_HSABCt [cytosol] => ADP [cytosol] + H+ [cytosol] + Pi [cytosol] + 1-Eicosatrienoylglycerophosphocholine (Delta 11, 14, 17) [extracellular] | several | - | ABCA1 | -
PCHOLHEP_HSt1e: Transport of 1-Heptadecanoylglycerophosphocholine, Vescicular | 1-Heptadecanoylglycerophosphocholine [extracellular] => 1-Heptadecanoylglycerophosphocholine [cytosol] | several | - | - | -
arm_PCHOLHEP_HSABCt: Transport of 1-Heptadecanoylglycerophosphocholine (arm) | ATP + H2O + 1-Heptadecanoylglycerophosphocholine => pmet_PCHOLHEP_HSABCt | cytosol | - | ATP8B1 or ATP8B2 or ABCA1 | -
PCHOLHEP_HSABCtNo1: Transport of 1-Heptadecanoylglycerophosphocholine (No1) | 2.1786e-06 prot_O43520 [extracellular] + pmet_PCHOLHEP_HSABCt [cytosol] => ADP [cytosol] + H+ [cytosol] + Pi [cytosol] + 1-Heptadecanoylglycerophosphocholine [extracellular] | several | - | ATP8B1 | -
PCHOLHEP_HSABCtNo2: Transport of 1-Heptadecanoylglycerophosphocholine (No2) | 2.1786e-06 prot_P98198 [extracellular] + pmet_PCHOLHEP_HSABCt [cytosol] => ADP [cytosol] + H+ [cytosol] + Pi [cytosol] + 1-Heptadecanoylglycerophosphocholine [extracellular] | several | - | ATP8B2 | -
PCHOLHEP_HSABCtNo3: Transport of 1-Heptadecanoylglycerophosphocholine (No3) | 2.1786e-06 prot_O95477 [extracellular] + pmet_PCHOLHEP_HSABCt [cytosol] => ADP [cytosol] + H+ [cytosol] + Pi [cytosol] + 1-Heptadecanoylglycerophosphocholine [extracellular] | several | - | ABCA1 | -
PCHOLLINL_HSt1e: Transport of 1-Linoleoylglycerophosphocholine (Delta 9, 12), Vescicular | 1-Linoleoylglycerophosphocholine (Delta 9,12) [extracellular] => 1-Linoleoylglycerophosphocholine (Delta 9,12) [cytosol] | several | 3.6.3.44, 3.6.3.1 | - | -
arm_PCHOLLINL_HSABCt: Transport of 1-Linoleoylglycerophosphocholine (Delta 9, 12) (arm) | ATP + H2O + 1-Linoleoylglycerophosphocholine (Delta 9,12) => pmet_PCHOLLINL_HSABCt | cytosol | - | ATP8B1 or ATP8B2 or ABCA1 | -
PCHOLLINL_HSABCtNo1: Transport of 1-Linoleoylglycerophosphocholine (Delta 9, 12) (No1) | 2.1786e-06 prot_O43520 [extracellular] + pmet_PCHOLLINL_HSABCt [cytosol] => ADP [cytosol] + H+ [cytosol] + Pi [cytosol] + 1-Linoleoylglycerophosphocholine (Delta 9,12) [extracellular] | several | - | ATP8B1 | -
PCHOLLINL_HSABCtNo2: Transport of 1-Linoleoylglycerophosphocholine (Delta 9, 12) (No2) | 2.1786e-06 prot_P98198 [extracellular] + pmet_PCHOLLINL_HSABCt [cytosol] => ADP [cytosol] + H+ [cytosol] + Pi [cytosol] + 1-Linoleoylglycerophosphocholine (Delta 9,12) [extracellular] | several | - | ATP8B2 | -
PCHOLLINL_HSABCtNo3: Transport of 1-Linoleoylglycerophosphocholine (Delta 9, 12) (No3) | 2.1786e-06 prot_O95477 [extracellular] + pmet_PCHOLLINL_HSABCt [cytosol] => ADP [cytosol] + H+ [cytosol] + Pi [cytosol] + 1-Linoleoylglycerophosphocholine (Delta 9,12) [extracellular] | several | - | ABCA1 | -
PCHOLMYR_Hst1e: Transport of 1-Myristoylglycerophosphocholine, Vescicular | 1-Myristoylglycerophosphocholine [extracellular] => 1-Myristoylglycerophosphocholine [cytosol] | several | - | - | -
arm_PCHOLMYR_HsABCt: Transport of 1-Myristoylglycerophosphocholine (arm) | ATP + H2O + 1-Myristoylglycerophosphocholine => pmet_PCHOLMYR_HsABCt | cytosol | - | ATP8B1 or ATP8B2 or ABCA1 | -
PCHOLMYR_HsABCtNo1: Transport of 1-Myristoylglycerophosphocholine (No1) | 2.1786e-06 prot_O43520 [extracellular] + pmet_PCHOLMYR_HsABCt [cytosol] => ADP [cytosol] + H+ [cytosol] + Pi [cytosol] + 1-Myristoylglycerophosphocholine [extracellular] | several | - | ATP8B1 | -
PCHOLMYR_HsABCtNo2: Transport of 1-Myristoylglycerophosphocholine (No2) | 2.1786e-06 prot_P98198 [extracellular] + pmet_PCHOLMYR_HsABCt [cytosol] => ADP [cytosol] + H+ [cytosol] + Pi [cytosol] + 1-Myristoylglycerophosphocholine [extracellular] | several | - | ATP8B2 | -
PCHOLMYR_HsABCtNo3: Transport of 1-Myristoylglycerophosphocholine (No3) | 2.1786e-06 prot_O95477 [extracellular] + pmet_PCHOLMYR_HsABCt [cytosol] => ADP [cytosol] + H+ [cytosol] + Pi [cytosol] + 1-Myristoylglycerophosphocholine [extracellular] | several | - | ABCA1 | -
PCHOLN15_HSt1e: Transport of 1-Pentadecanoylglycerophosphocholine, Sn1-Lpc (15:0), Vescicular | 1-Pentadecanoylglycerophosphocholine, Sn1-Lpc (15:0) [extracellular] => 1-Pentadecanoylglycerophosphocholine, Sn1-Lpc (15:0) [cytosol] | several | - | - | -
arm_PCHOLN15_HSABCt: Transport of 1-Pentadecanoylglycerophosphocholine, Sn1-Lpc (15:0) (arm) | ATP + H2O + 1-Pentadecanoylglycerophosphocholine, Sn1-Lpc (15:0) => pmet_PCHOLN15_HSABCt | cytosol | - | ATP8B1 or ATP8B2 or ABCA1 | -
PCHOLN15_HSABCtNo1: Transport of 1-Pentadecanoylglycerophosphocholine, Sn1-Lpc (15:0) (No1) | 2.1786e-06 prot_O43520 [extracellular] + pmet_PCHOLN15_HSABCt [cytosol] => ADP [cytosol] + H+ [cytosol] + Pi [cytosol] + 1-Pentadecanoylglycerophosphocholine, Sn1-Lpc (15:0) [extracellular] | several | - | ATP8B1 | -
PCHOLN15_HSABCtNo2: Transport of 1-Pentadecanoylglycerophosphocholine, Sn1-Lpc (15:0) (No2) | 2.1786e-06 prot_P98198 [extracellular] + pmet_PCHOLN15_HSABCt [cytosol] => ADP [cytosol] + H+ [cytosol] + Pi [cytosol] + 1-Pentadecanoylglycerophosphocholine, Sn1-Lpc (15:0) [extracellular] | several | - | ATP8B2 | -
PCHOLN15_HSABCtNo3: Transport of 1-Pentadecanoylglycerophosphocholine, Sn1-Lpc (15:0) (No3) | 2.1786e-06 prot_O95477 [extracellular] + pmet_PCHOLN15_HSABCt [cytosol] => ADP [cytosol] + H+ [cytosol] + Pi [cytosol] + 1-Pentadecanoylglycerophosphocholine, Sn1-Lpc (15:0) [extracellular] | several | - | ABCA1 | -
PCHOLN183_HSt1e: Transport of 1-Octadeca-Trienoylglycerophosphocholine, Sn1-Lpc (18:3, Delta 9, 12, 15), Vescicular | 1-Octadeca-Trienoylglycerophosphocholine, Sn1-Lpc (18:3, Delta 9, 12, 15) [extracellular] => 1-Octadeca-Trienoylglycerophosphocholine, Sn1-Lpc (18:3, Delta 9, 12, 15) [cytosol] | several | - | - | -